Nucleotide interconversion in Enterococcus faecium EnGen0308
Subsystem of AGORA2 Enterococcus faecium EnGen0308, a genome-scale metabolic model of Enterococcus faecium EnGen0308, version 2.01. It holds 63 reactions and 51 genes.

1. Adenylate Kinase, EC 2.7.4.3
   AMP + ATP ⇌ 2 ADP  (cytosol)
   Genes: 1158642.3.2250_17.peg

2. Adentylate Kinase (GTP), EC 2.7.4.10, 2.7.4.4
   AMP + GTP ⇌ ADP + GDP  (cytosol)
   Genes: 1158642.3.2250_17.peg

3. Adenylate Cyclase, EC 4.6.1.1
   ATP → 3,5-cyclic AMP(1-) + Diphosphate  (cytosol)
   Genes: (E6A31_RS11670 or UK5_RS05210) or (UK5_RS05210 or E6A31_RS11670)

4. Adenosine Kinase, EC 2.7.1.20, 2.7.1.74
   Adenosine + ATP → ADP + AMP + H+  (cytosol)
   Genes: UK5_RS08885 or WP_002319135.1

5. ADPribose Diphosphatase, EC 3.6.1.13
   ADPribose + H2O → AMP + 2 H+ + alpha-D-Ribose 5-phosphate  (cytosol)
   Genes: UK5_RS11995 or E6A31_RS02315

6. 3, 5-Bisphosphate Nucleotidase, EC 3.1.3.7, 3.1.3.97
   H2O + adenosine 3,5-bismonophosphate(4-) → AMP + phosphate  (cytosol)

7. ATPcytidine 5-Phosphotransferase, EC 2.7.1.213, 2.7.1.48
   ATP + Cytidine → ADP + CMP + H+  (cytosol)
   Genes: UK5_RS13500 or udk

8. cytidine kinase (GTP), EC 2.7.1.213, 2.7.1.48
   Cytidine + GTP → CMP + GDP + H+  (cytosol)
   Genes: UK5_RS13500 or udk

9. Cytidylate Kinase (CMP), EC 2.7.4.14, 2.7.4.25
   ATP + CMP ⇌ ADP + CDP  (cytosol)
   Genes: cmk or UK5_RS06715

10. adenylate kinase (CTP)
   AMP + CTP ⇌ ADP + CDP  (cytosol)
   Genes: 1158642.3.2250_17.peg

11. Nucleoside-Diphosphate Kinase (ATP:CDP), EC 2.7.4.6
   ATP + CDP ⇌ ADP + CTP  (cytosol)
   Genes: UK5_RS11570 or WP_002293327.1

12. ribonucleoside-triphosphate reductase (CTP), EC 1.17.4.2
   CTP + Reduced thioredoxin → dCTP + H2O + Oxidized thioredoxin  (cytosol)
   Genes: UK5_RS03510

13. adenylate kinase (dCTP)
   AMP + dCTP ⇌ ADP + dCDP  (cytosol)
   Genes: 1158642.3.2250_17.peg

14. Cytidylate Kinase (dCMP), EC 2.7.4.13, 2.7.4.14, 2.7.4.25
   ATP + dCMP ⇌ ADP + dCDP  (cytosol)
   Genes: cmk or UK5_RS06715

15. Nucleoside-Diphosphate Kinase (ATP:dCDP), EC 2.7.4.6
   ATP + dCDP ⇌ ADP + dCTP  (cytosol)
   Genes: UK5_RS11570 or WP_002293327.1

16. Ribonucleoside-Diphosphate Reductase (CDP), EC 1.17.4.1
   CDP + Reduced thioredoxin → dCDP + H2O + Oxidized thioredoxin  (cytosol)
   Genes: UK5_RS11480 and UK5_RS05415 and UK5_RS05420

17. Deoxyadenosine Deaminase, EC 3.5.4.4
   2-deoxyadenosine + H2O + H+ → Deoxyinosine + Ammonium  (cytosol)
   Genes: E6A31_RS07725

18. Deoxyadenosine Kinase, EC 2.7.1.145, 2.7.1.74, 2.7.1.76
   ATP + 2-deoxyadenosine → ADP + dAMP(2-) + H+  (cytosol)
   Genes: (UK5_RS11610 or UK5_RS13305 or UK5_RS12315) and (WP_002340345.1 or UK5_RS12315 or WP_029744829.1 or WP_002322895.1 or UK5_RS13305 or UK5_RS11610)

19. ATP:AMP Phosphotransferase Ec:2.7.4.11
   ATP + dAMP(2-) ⇌ ADP + dADP  (cytosol)
   Genes: UK5_RS13930 or E6A31_RS00440

20. adenylate kinase (dATP)
   AMP + dATP ⇌ ADP + dADP  (cytosol)
   Genes: 1158642.3.2250_17.peg

21. guanylate kinase (GMPdATP), EC 2.7.4.8
   dATP + GMP ⇌ dADP + GDP  (cytosol)
   Genes: UK5_RS14940 or WP_002287358.1 or UK5_RS08215 or WP_002318360.1

22. Nucleoside-Diphosphate Kinase (ATP:dADP), EC 2.7.4.6
   ATP + dADP ⇌ ADP + dATP  (cytosol)
   Genes: UK5_RS11570 or WP_002293327.1

23. Deoxyuridine Kinase (ATP:Deoxyuridine), EC 2.7.1.145, 2.7.1.21
   ATP + Deoxyuridine → ADP + dUMP + H+  (cytosol)
   Genes: E6A31_RS10500 or UK5_RS05850

24. Thymidylate Synthase, EC 2.1.1.45
   dUMP + 5,10-Methylenetetrahydrofolate → 7,8-Dihydrofolate + dTMP  (cytosol)
   Genes: 1158642.3.725_20.peg

25. DTMP Kinase, EC 2.7.4.12, 2.7.4.13, 2.7.4.9
   ATP + dTMP → ADP + dTDP  (cytosol)
   Genes: UK5_RS03470 or WP_002327184.1

26. adenylate kinase (dTTP)
   AMP + dTTP ⇌ ADP + dTDP  (cytosol)
   Genes: 1158642.3.2250_17.peg

27. Nucleoside-Diphosphate Kinase (ATP:dTDP), EC 2.7.4.6
   ATP + dTDP ⇌ ADP + dTTP  (cytosol)
   Genes: UK5_RS11570 or WP_002293327.1

28. ATP:dUMP Phosphotransferase, EC 3.2.1.18
   ATP + dUMP ⇌ ADP + dUDP  (cytosol)
   Genes: (UK5_RS14940 or WP_002287358.1 or UK5_RS08215 or WP_002318360.1) or WP_002327184.1

29. adenylate kinase (dUTP)
   AMP + dUTP ⇌ ADP + dUDP  (cytosol)
   Genes: 1158642.3.2250_17.peg

30. Nucleoside-Diphosphate Kinase (ATP:dUDP), EC 2.7.4.6
   ATP + dUDP ⇌ ADP + dUTP  (cytosol)
   Genes: UK5_RS11570 or WP_002293327.1

31. Deoxyuridine Phosphorylase, EC 2.4.2.1, 2.4.2.2, 2.4.2.3, 2.4.2.4
   Deoxyuridine + phosphate ⇌ 2-Deoxy-D-ribose 1-phosphate + uracil  (cytosol)
   Genes: (UK5_RS14085 or UK5_RS14080) or (WP_002298573.1 or UK5_RS14125) or (E6A31_RS00285 or WP_002327570.1)

32. Inosine hydrolase, EC 3.2.2.8
   H2O + Inosine → Hypoxanthine + D-ribose  (cytosol)
   Genes: WP_002325743.1

33. Nucleoside-Diphosphate Kinase (ATP:GDP), EC 2.7.4.6
   ATP + GDP ⇌ ADP + GTP  (cytosol)
   Genes: UK5_RS11570 or WP_002293327.1

34. Nucleoside-Diphosphate Kinase (ATP:DIDP), EC 2.7.4.6
   ATP + dIDP ⇌ ADP + dITP(4-)  (cytosol)
   Genes: WP_002293327.1

35. Nucleoside-Diphosphate Kinase (ATP:UDP), EC 2.7.4.6
   ATP + UDP ⇌ ADP + UTP  (cytosol)
   Genes: 1158642.3.1743_16.peg

36. CTP Synthase (NH3), EC 6.3.4.2
   ATP + Ammonium + UTP → ADP + CTP + 2 H+ + phosphate  (cytosol)
   Genes: UK5_RS03345

37. UTPcytidine 5-phosphotransferase, EC 2.7.1.48
   Cytidine + UTP → CMP + H+ + UDP  (cytosol)
   Genes: UK5_RS13500 or udk

38. ribonucleoside-triphosphate reductase (UTP), EC 1.17.4.2
   Reduced thioredoxin + UTP → dUTP + H2O + Oxidized thioredoxin  (cytosol)
   Genes: UK5_RS03510

39. Uridine triphosphate:AMP phosphotransferase, EC 2.7.4.10
   AMP + UTP ⇌ ADP + UDP  (cytosol)
   Genes: 1158642.3.2250_17.peg

40. ATP:nucleoside-phosphate phosphotransferase
   ATP + Nucleoside phosphate ⇌ ADP + Nucleoside diphosphate  (cytosol)
   Genes: UK5_RS14940 or WP_002287358.1 or WP_002318360.1 or UK5_RS08215

41. Purine-Nucleoside Phosphorylase (Adenosine), EC 2.4.2.1
   Adenosine + phosphate ⇌ Adenine + alpha-D-Ribose 1-phosphate  (cytosol)
   Genes: (UK5_RS14085 or UK5_RS14080) or (WP_002327570.1 or E6A31_RS00285)

42. adenine deaminase, EC 3.5.4.2
   Adenine + H2O + H+ → Hypoxanthine + Ammonium  (cytosol)
   Genes: ade or UK5_RS05020

43. Purine-Nucleoside Phosphorylase (Xanthosine), EC 2.4.2.-, 2.4.2.1
   phosphate + xanthosine ⇌ alpha-D-Ribose 1-phosphate + Xanthine  (cytosol)
   Genes: (UK5_RS14080 or UK5_RS14085) or (E6A31_RS00285 or WP_002327570.1)

44. Ribonucleoside-Diphosphate Reductase (ADP), EC 1.17.4.1
   ADP + Reduced thioredoxin → dADP + H2O + Oxidized thioredoxin  (cytosol)
   Genes: UK5_RS05420 and UK5_RS11480 and UK5_RS05415

45. Ribonucleoside-Diphosphate Reductase (GDP), EC 1.17.4.1
   GDP + Reduced thioredoxin → dGDP + H2O + Oxidized thioredoxin  (cytosol)
   Genes: UK5_RS05420 and UK5_RS05415 and UK5_RS11480

46. adenylate kinase (dGTP)
   AMP + dGTP ⇌ ADP + dGDP  (cytosol)
   Genes: 1158642.3.2250_17.peg

47. Deoxyguanylate Kinase (dGMP:ATP), EC 2.7.4.12, 2.7.4.13, 2.7.4.8
   ATP + dGMP ⇌ ADP + dGDP  (cytosol)
   Genes: (WP_002287358.1 or UK5_RS14940 or WP_002318360.1 or UK5_RS08215) or (UK5_RS08215 or WP_002318360.1 or UK5_RS14940 or WP_002287358.1)

48. Nucleoside-Diphosphate Kinase (ATP:dGDP), EC 2.7.4.6
   ATP + dGDP ⇌ ADP + dGTP  (cytosol)
   Genes: UK5_RS11570 or WP_002293327.1

49. Nucleoside triphosphate tripolyhydrolase, EC 3.1.5.1
   dGTP + H2O → Deoxyguanosine + triphosphate(5-)  (cytosol)
   Genes: UK5_RS10950

50. ATP:Deoxyguanosine 5-Phosphotransferase, EC 2.7.1.113
   ATP + Deoxyguanosine → ADP + dGMP + H+  (cytosol)
   Genes: ((UK5_RS13305 or UK5_RS11610 or WP_002322895.1 or UK5_RS12315 or WP_029744829.1 or WP_002340345.1) and (UK5_RS11610 or UK5_RS13305 or UK5_RS12315)) or (UK5_RS13305 or UK5_RS11610 or UK5_RS12315)

51. adenylate kinase (Inorganic triphosphate), EC 2.7.4.3
   AMP + triphosphate(5-) ⇌ ADP + Diphosphate  (cytosol)
   Genes: UK5_RS13930 or E6A31_RS00440

52. Ribonucleoside-Diphosphate Reductase (UDP), EC 1.17.4.1
   Reduced thioredoxin + UDP → dUDP + H2O + Oxidized thioredoxin  (cytosol)
   Genes: UK5_RS05415 and UK5_RS11480 and UK5_RS05420

53. ribonucleoside-triphosphate reductase (ATP), EC 1.17.4.2
   ATP + Reduced thioredoxin → dATP + H2O + Oxidized thioredoxin  (cytosol)
   Genes: UK5_RS03510

54. ribonucleoside-triphosphate reductase (GTP), EC 1.17.4.2
   GTP + Reduced thioredoxin → dGTP + H2O + Oxidized thioredoxin  (cytosol)
   Genes: UK5_RS03510

55. Thymidine Kinase (ATP:Thymidine), EC 2.7.1.145, 2.7.1.21
   ATP + Thymidine → ADP + dTMP + H+  (cytosol)
   Genes: E6A31_RS10500 or UK5_RS05850

56. UMP Kinase, EC 2.7.4.14, 2.7.4.22, 2.7.4.4
   ATP + UMP ⇌ ADP + UDP  (cytosol)
   Genes: (UK5_RS13930 or E6A31_RS00440) or (UK5_RS08215 or WP_002318360.1 or UK5_RS14940 or WP_002287358.1)

57. Adenylosuccinate Synthase, EC 6.3.4.4
   L-aspartate + GTP + IMP → N6-(1,2-Dicarboxyethyl)-AMP + GDP + 2 H+ + phosphate  (cytosol)
   Genes: 1158642.3.2308.peg

58. ITPcytidine 5-phosphotransferase, EC 2.7.4.14
   Cytidine + ITP(3-) → CMP + H+ + IDP(3-)  (cytosol)
   Genes: cmk or UK5_RS06715

59. Nucleoside-Diphosphate Kinase (ATP:IDP), EC 2.7.4.6
   ATP + IDP(3-) ⇌ ADP + ITP(3-)  (cytosol)
   Genes: UK5_RS11570 or WP_002293327.1

60. Guanylate Kinase (GMP:ATP), EC 2.7.4.8
   ATP + GMP ⇌ ADP + GDP  (cytosol)
   Genes: (UK5_RS08215 or WP_002318360.1 or UK5_RS14940 or WP_002287358.1) or (UK5_RS14940 or WP_002287358.1 or UK5_RS08215 or WP_002318360.1)

61. GMP Reductase, EC 1.7.1.7
   GMP + 2 H+ + NADPH → IMP + NADP+ + Ammonium  (cytosol)
   Genes: 1158642.3.824.peg

62. IMP Dehydrogenase, EC 1.1.1.205
   H2O + IMP + NAD+ → H+ + NADH + Xanthosine 5-phosphate  (cytosol)
   Genes: 1158642.3.2294_19.peg

63. GMP Synthase, EC 6.3.5.2
   ATP + L-glutamine + H2O + Xanthosine 5-phosphate → AMP + L-glutamate + GMP + 2 H+ + Diphosphate  (cytosol)
   Genes: 1158642.3.2335_17.peg

Genes: ade, UK5_RS05020, 1158642.3.2250_17.peg, UK5_RS13930, E6A31_RS00440, E6A31_RS11670, UK5_RS05210, UK5_RS08885, WP_002319135.1, UK5_RS11995, E6A31_RS02315, 1158642.3.2308.peg, UK5_RS03345, UK5_RS13500, udk, cmk, UK5_RS06715, E6A31_RS07725, UK5_RS11610, UK5_RS13305, UK5_RS12315, WP_002340345.1, WP_029744829.1, WP_002322895.1, WP_002287358.1, UK5_RS14940, WP_002318360.1, UK5_RS08215, UK5_RS03470, WP_002327184.1, E6A31_RS10500, UK5_RS05850, UK5_RS14085, UK5_RS14080, WP_002298573.1, UK5_RS14125, E6A31_RS00285, WP_002327570.1, 1158642.3.824.peg, 1158642.3.2335_17.peg, 1158642.3.2294_19.peg, WP_002325743.1, UK5_RS11570, WP_002293327.1, 1158642.3.1743_16.peg, UK5_RS10950, UK5_RS05420, UK5_RS11480, UK5_RS05415, UK5_RS03510, 1158642.3.725_20.peg